Lysine metabolism in Parabacteroides johnsonii DSM 18315
Subsystem of AGORA 1.03 Parabacteroides johnsonii DSM 18315, a genome-scale metabolic model of Parabacteroides johnsonii DSM 18315. It holds 8 reactions and 7 genes.

- LL-2,6-Diaminoheptanedioate + 2-Oxoglutarate <=> L-glutamate(1-) + H2O + H+ + 2,3,4,5-Tetrahydrodipicolinate in the cytosol. L,L-diaminopimelate aminotransferase, encoded by 537006.5.peg.1992.
- 6-amino-2-oxohexanoic acid <=> 1-piperideine-2-carboxylate + H2O in the cytosol. 6-Amino-2-oxohexanoate cyclation, no gene assigned.
- LL-2,6-Diaminoheptanedioate <=> meso-2,6-Diaminoheptanedioate in the cytosol. diaminopimelate epimerase (EC 5.1.1.7), encoded by 537006.5.peg.1993.
- meso-2,6-Diaminoheptanedioate + H+ => CO2 + L-lysinium(1+) in the cytosol. diaminopimelate decarboxylase (EC 4.1.1.20), encoded by 537006.5.peg.2633 and 537006.5.peg.2634.
- L-lysinium(1+) <=> (3S)-3,6-Diaminohexanoate in the cytosol. Lysine 2,3-aminomutase (EC 5.4.3.2), encoded by 537006.5.peg.1398.
- L-Aspartate 4-semialdehyde + pyruvate => 2,3-Dihydrodipicolinate + 2 H2O + H+ in the cytosol. dihydrodipicolinate synthase, encoded by 537006.5.peg.1268.
- 2,3-Dihydrodipicolinate + H+ + NADPH => NADP+ + 2,3,4,5-Tetrahydrodipicolinate in the cytosol. dihydrodipicolinate reductase (NADPH) (EC 1.3.1.26), encoded by 537006.5.peg.309.
- L-2-Amino-6-oxopimelate => H2O + H+ + 2,3,4,5-Tetrahydrodipicolinate in the cytosol. L-2-Amino-6-oxopimelate conversion to 2,3,4,5-Tetrahydrodipicolinate (spontaneous), no gene assigned.